pyruvate fermentation to butanol I in an organism or community that the file does not name
Subsystem of L_acidophilus_NCFM (cumbof/muODE), a genome-scale metabolic model of an organism or community that the file does not name. It holds 29 reactions and 9 genes.

- NADP + Ethanol ⇌ H+ + NADPH + Acetaldehyde in the cytosol. Ethanol:NADP+ oxidoreductase (EC 1.1.1.2), encoded by NC_006814_3_443. KEGG R00746; MetaNetX MNXR95726.
- CoA + 3-Oxoadipyl-CoA → Acetyl-CoA + Succinyl-CoA in the cytosol. Succinyl-CoA:acetyl-CoA C-acyltransferase (EC 2.3.1.16, 2.3.1.9), encoded by NC_006814_3_598. KEGG R00829; MetaNetX MNXR94967.
- 2 Acetyl-CoA ⇌ CoA + Acetoacetyl-CoA in the cytosol. Acetyl-CoA:acetyl-CoA C-acetyltransferase (EC 2.3.1.16, 2.3.1.9), encoded by NC_006814_3_598. KEGG R00238; MetaNetX MNXR95194.
- Acetyl-CoA + Propionyl-CoA ⇌ CoA + 2-Methylacetoacetyl-CoA in the cytosol. acetyl-CoA:propanoyl-CoA 2-C-acetyltransferase (EC 2.3.1.16, 2.3.1.9), encoded by NC_006814_3_598. KEGG R00927; MetaNetX MNXR95195.
- Acetyl-CoA + Butyryl-CoA ⇌ CoA + 3-Oxohexanoyl-CoA in the cytosol. butanoyl-CoA:acetyl-CoA C-butanoyltransferase (EC 2.3.1.16, 2.3.1.9), encoded by NC_006814_3_598. KEGG R01177; MetaNetX MNXR95196.
- Acetyl-CoA + Octanoyl-CoA ⇌ CoA + 3-Oxodecanoyl-CoA in the cytosol. Octanoyl-CoA:acetyl-CoA C-acyltransferase (EC 2.3.1.16, 2.3.1.9), encoded by NC_006814_3_598. KEGG R03778; MetaNetX MNXR95198.
- Acetyl-CoA + Myristoyl-CoA ⇌ CoA + 3-Oxopalmitoyl-CoA in the cytosol. myristoyl-CoA:acetylCoA C-myristoyltransferase (EC 2.3.1.16, 2.3.1.9), encoded by NC_006814_3_598. KEGG R03991; MetaNetX MNXR95203.
- Acetyl-CoA + Decanoyl-CoA ⇌ CoA + 3-Oxododecanoyl-CoA in the cytosol. Decanoyl-CoA:acetyl-CoA C-acyltransferase (EC 2.3.1.16, 2.3.1.9), encoded by NC_006814_3_598. KEGG R04742; MetaNetX MNXR95200.
- Acetyl-CoA + Hexanoyl-CoA ⇌ CoA + 3-Oxooctanoyl-CoA in the cytosol. Hexanoyl-CoA:acetyl-CoA C-acyltransferase (EC 2.3.1.16, 2.3.1.9), encoded by NC_006814_3_598. KEGG R04747; MetaNetX MNXR109092.
- CoA + Benzoyl acetyl-CoA ⇌ H+ + Acetyl-CoA + Benzoyl-CoA in the cytosol. rxn03796 (EC 2.3.1.16, 2.3.1.9), encoded by NC_006814_3_598. KEGG R05506; MetaNetX MNXR109642.
- Acetyl-CoA + Acyl-CoA ⇌ CoA + 3-Oxoacyl-CoA in the cytosol. Acyl-CoA:acetyl-CoA C-acyltransferase (EC 2.3.1.16, 2.3.1.9), encoded by NC_006814_3_598. KEGG R00391; MetaNetX MNXR100928.
- Acetyl-CoA + Lauroyl-CoA ⇌ CoA + 3-Oxotetradecanoyl-CoA in the cytosol. Lauroyl-CoA:acetyl-CoA C-acyltransferase (EC 2.3.1.16, 2.3.1.9), encoded by NC_006814_3_598. KEGG R03858; MetaNetX MNXR95201.
- Acetyl-CoA + OPC6-CoA ⇌ CoA + 3-Oxo-OPC8-CoA in the cytosol. rxn07681 (EC 2.3.1.16, 2.3.1.9), encoded by NC_006814_3_598. KEGG R07891; MetaNetX MNXR111474.
- Acetyl-CoA + OPC4-CoA ⇌ CoA + 3-Oxo-OPC6-CoA in the cytosol. rxn07685 (EC 2.3.1.16, 2.3.1.9), encoded by NC_006814_3_598. KEGG R07895; MetaNetX MNXR111478.
- Acetyl-CoA + (+)-7-Isojasmonic acid CoA ⇌ CoA + 3-Oxo-OPC4-CoA in the cytosol. rxn07689 (EC 2.3.1.16, 2.3.1.9), encoded by NC_006814_3_598. KEGG R07899; MetaNetX MNXR111482.
- Acetyl-CoA + (4Z,7Z,10Z,13Z,16Z,19Z)-Docosahexaenoyl-CoA ⇌ CoA + (6Z,9Z,12Z,15Z,18Z,21Z)-3-Oxotetracosahexa-6,9,12,15,18,21-enoyl-CoA in the cytosol. rxn07727 (EC 2.3.1.16, 2.3.1.9), encoded by NC_006814_3_598. KEGG R07937; MetaNetX MNXR111520.
- Acetyl-CoA + (4Z,7Z,10Z,13Z,16Z)-Docosapentaenoyl-CoA ⇌ CoA + (6Z,9Z,12Z,15Z,18Z)-3-Oxotetracosapenta-6,9,12,15,18-enoyl-CoA in the cytosol. rxn07743 (EC 2.3.1.16, 2.3.1.9), encoded by NC_006814_3_598. KEGG R07953; MetaNetX MNXR111536.
- CoA + 7-Methyl-3-oxo-6-octenoyl-CoA ⇌ Acetyl-CoA + 5-Methylhex-4-enoyl-CoA in the cytosol. 7-methyl-3-oxo-6-octenoyl-CoA:acetyl-CoA C-acyltransferase (EC 2.3.1.16, 2.3.1.9), encoded by NC_006814_3_598. KEGG R08091; MetaNetX MNXR111670.
- CoA + 5-Methyl-3-oxo-4-hexenoyl-CoA ⇌ H+ + Acetyl-CoA + Dimethylacryloyl-CoA in the cytosol. 3-methylcrotonyl-CoA:acetyl-CoA C-acyltransferase (EC 2.3.1.16, 2.3.1.9), encoded by NC_006814_3_598. KEGG R08095; MetaNetX MNXR111674.
- NADP + Glycerol ⇌ H+ + NADPH + D-Glyceraldehyde in the cytosol. Glycerol:NADP+ oxidoreductase (EC 1.1.1.21), encoded by NC_006814_3_1848 or NC_006814_3_443 or NC_006814_3_533 or NC_006814_3_895 or NC_006814_3_976 or NC_006814_3_977 or NC_006814_3_978 or NC_006814_3_986. KEGG R01041; MetaNetX MNXR95711.
- NAD + CoA + Butanal ⇌ H+ + NADH + Butyryl-CoA in the cytosol. butanal:NAD+ oxidoreductase (CoA-acylating) (EC 1.2.1.10), encoded by NC_006814_3_443. KEGG R01172; MetaNetX MNXR96320.
- NADP + CoA + Butanal ⇌ H+ + NADPH + Butyryl-CoA in the cytosol. butanal:NADP+ oxidoreductase (CoA-acylating) (EC 1.2.1.57), encoded by NC_006814_3_443. KEGG R01173; MetaNetX MNXR106851.
- NADPH + Mevaldate → NADP + Mevalonic acid in the cytosol. (R)-Mevalonate:NADP+ oxidoreductase (EC 1.1.1.2), encoded by NC_006814_3_443. KEGG R02247; MetaNetX MNXR107404.
- NADP + Tryptophol ⇌ H+ + NADPH + Indoleacetaldehyde in the cytosol. indole-3-ethanol:NADP+ oxidoreductase (EC 1.1.1.2), encoded by NC_006814_3_443. KEGG R02680; MetaNetX MNXR107662.
- H+ + NADH + Butanal ⇌ NAD + n-Butanol in the cytosol. rxn02527 (EC 1.1.1.-), encoded by NC_006814_3_443. KEGG R03544; MetaNetX MNXR95728.
- H+ + NADPH + Butanal ⇌ NADP + n-Butanol in the cytosol. rxn02528 (EC 1.1.1.2), encoded by NC_006814_3_443. KEGG R03545; MetaNetX MNXR95729.
- CoA + 3alpha,7alpha-Dihydroxy-5beta-24-oxocholestanoyl-CoA → Propionyl-CoA + Chenodeoxyglycocholoyl-CoA in the cytosol. acetyl-CoA C-acyltransferase, putative / 3-ketoacyl-CoA thiolase, putative (EC 2.3.1.16, 2.3.1.9), encoded by NC_006814_3_598.
- NADP + 6-Hydroxyhexanoate ⇌ H+ + NADPH + 6-Oxohexanoate in the cytosol. 6-Hydroxyhexanoate:NADP+ oxidoreductase (EC 1.1.1.2), encoded by NC_006814_3_443. KEGG R05231; MetaNetX MNXR109407.
- CoA + 3-Oxostearoyl-CoA → H+ + Acetyl-CoA + Palmitoyl-CoA in the cytosol. 3-ketoacyl-CoA thiolase (EC 2.3.1.16, 2.3.1.9), encoded by NC_006814_3_598.

Genes: NC_006814_3_598, NC_006814_3_443, NC_006814_3_1848, NC_006814_3_533, NC_006814_3_895, NC_006814_3_976, NC_006814_3_977, NC_006814_3_978, NC_006814_3_986